filtered-Reactions.tbl (DriesClose/Validation-PaRMMoSaHN): thiazole component of thiamine diphosphate biosynthesis II
Organism: an organism or community that the file does not name
3 reactions and 5 genes.

reaction | equation | compartment | EC | gene rule | PMID
1-Deoxy-D-xylulose-5-phosphate pyruvate-lyase (carboxylating) | H+ + Pyruvate + Glyceraldehyde3-phosphate -> CO2 + 1-deoxy-D-xylulose5-phosphate | cytosol | 2.2.1.7, 4.1.3.37 | EABAIN_07625 or EABAIN_09025 | -
RXN-9787 | L-Cysteine + a [ThiI sulfur-carrier protein]-L-cysteine -> L-Alanine + a ThiI persulfide | cytosol | 2.8.1.7 | EABAIN_02535 or EABAIN_09765 or EABAIN_10410 | -
RXN-9788 | 2 Reducedferredoxin + a ThiI persulfide + Adenylated-ThiS-Proteins -> AMP + 2 Oxidizedferredoxin + a [ThiI sulfur-carrier protein]-L-cysteine + C-terminal Gly-NH-CH(2)-C(O)SH residue | cytosol | 2.8.1.7 | EABAIN_02535 or EABAIN_09765 or EABAIN_10410 | -